Exchange and demand reactions in Acetobacter pasteurianus IFO 3283-01
Subsystem of KBase model GCF_000010825.1, a genome-scale metabolic model of Acetobacter pasteurianus IFO 3283-01. It holds 95 reactions.

Boundary reactions, extracellular space, leaves the system: Gly-Gln; L-Serine; Gly-Cys; L-Aspartate; Cytosine; Ubiquinone-8; L-methionine R-oxide; Sulfoacetate; hexanesulfonate; Gly-Met; Taurine; Spermidine; L-Cysteate; gly-asp-L; Vitamin B12; Fumarate; Gly-Phe; Isethionate; Thiamin; D-Methionine; Hg2+; Nitrite; MOPS; Ala-His; Uracil; Cys-Gly; H2S2O3; L-Malate; Ala-Gln; Cd2+; Cbl; L-alanylglycine; Ala-Leu; L-Methionine S-oxide; L-Arabinose; Pb; L-Methionine; Allantoin; Arsenate; CO2; Succinate; Vitamin B12r; Gly-Tyr; Galactose; methanesulfonate; ala-L-asp-L; Gly-Leu; ala-L-glu-L; Nitrate; gly-glu-L; met-L-ala-L; L-Tyrosine; L-Tryptophan; Xylose; Aminoethanol; Ubiquinol-8; Arsenite; gly-pro-L; Glycerol; PPi; Putrescine; L-Proline; ethanesulfonate; L-Phenylalanine; L-Lactate; XAN; 2-Oxoglutarate; Nicotinamide ribonucleotide; HYXN; butanesulfonate; ala-L-Thr-L; Fe(III)dicitrate; gly-asn-L; Citrate.
Boundary reactions, extracellular space, both ways: Ni2+; Ca2+; O2; H+; Sulfate; Cl-; Mn2+; fe3; K+; Co2+; Phosphate; Cu2+; Zn2+; Mg; D-Glucose; NH3; Na+; H2O.
Boundary reactions, cytosol, leaves the system: Biomass; glycogen(n-1); S-Adenosyl-4-methylthio-2-oxobutanoate.